iMM904 (areias03/tmCOM): Xylose Metabolism
Organism: Saccharomyces cerevisiae S288C
3 reactions and 3 genes.

1. xylose reductase, EC 1.1.1.21
   H + Nicotinamide adenine dinucleotide phosphate reduced + D Xylose -> NADP+ + Xylitol  (cytosol)
   Genes: GRE3

2. xylitol dehydrogenase D xyulose forming, EC 1.1.1.9
   NAD+ + Xylitol -> H + D Xylulose + Nicotinamide adenine dinucleotide reduced  (cytosol)
   Genes: XYL2

3. xylulokinase, EC 2.7.1.17
   ATP + D Xylulose -> H + D Xylulose 5 phosphate + ADP  (cytosol)
   Genes: XKS1

Genes: XYL2, GRE3, XKS1